Cardiolipin Biosynthesis CL(12:0/16:0/20:1(11Z)/20:1(13Z)) (SMP0006468, PW007266)

Organism: Saccharomyces cerevisiae
Category: Metabolite Pathway / Metabolic

Description
The biosynthesis of cardiolipin (CL) begins in the endoplasmic reticulum. Glycerone phosphate interacts with an NADPH resulting in the release of NADP and glycerol 3-phosphate. Glycerol 3-phosphate reacts with glycerol-3-phosphate O-acyltransferase resulting in the release of 1-acyl-sn-glycerol 3-phosphate (lysophosphatidic acid or LysoPA). The resulting compound reacts with an acyl-CoA via lysophosphatidate acyltransferase, resulting in the release of a phosphatidic acid (PA or 1,2-diacyl-sn-glycerol 3-phosphate). Phosphatidic acid is transported to the mitochondrial outer membrane. Once in, it gets transported into the mitochondrial inner membrane. The phosphatidic acid reacts with cytidine triphosphate through a phosphatidate cytidyltransferase resulting in the release of a CDP-diacylglycerol (CDP-DG). The resulting compound reacts with a glycerol 3-phosphate through a CDP-diacylglycerol-glycerol-3-phosphate 3-phosphatidyltransferase resulting in the release of cytidine monophosphate and phosphatidylglycerophosphate (PGP). PGP reacts with phosphatidylglycerophosphatase GEP4 resulting in the release of phosphatidylglycerol (PG). PG reacts with a CDP-DG through a cardiolipin synthase resulting in the release of CL and cytidine monophosphate. Cardiolipin remodelling begins with the removal of an acyl chain to form 1-monolysocardiolipin (1-MLCL) via the lipase Cld1p. This is followed by the enzyme Taz1p transferring an acyl chain from a phospholipid (e.g. phosphatidylcholine) to reform cardiolipin.

Reactions
1. Hydrogen Ion + Glycerone phosphate + NADPH => NADP + Glycerol 3-phosphate
2. (2E)-Hexadecenoyl-CoA + Glycerol 3-phosphate => Coenzyme A + 1-palmitoylglycerol 3-phosphate; enzyme: Glycerol-3-phosphate O-acyltransferase (GPT2, SCT1)
3. Palmityl-CoA + 1-palmitoylglycerol 3-phosphate => Coenzyme A + PA(12:0/16:0); enzyme: oleoyl-CoA: lysophosphatidate acyltransferase (LOA1, ALE1, TGL4, SLC1, TGL5)
4. Transport: PA(12:0/16:0) [Mitochondrial Outer Membrane] => PA(12:0/16:0) [Inner Membrane]; transporter: Ups1/Mdm35p heterodimer (UPS1, MDM35)
5. Transport: PA(12:0/16:0) [Endoplasmic Reticulum] => PA(12:0/16:0) [Mitochondrial Outer Membrane]; transporter: ERMES COMPLEX (MMM1, MDM12, MDM10, MDM34)
6. PA(12:0/16:0) + Cytidine triphosphate + Hydrogen Ion => CDP-DG(12:0/16:0) + Pyrophosphate; enzyme: Phosphatidate cytidylyltransferase (CDS1, TAM41); EC 2.7.7.41
7. CDP-DG(12:0/16:0) + Glycerol 3-phosphate => Cytidine monophosphate + PGP(16:0/16:0) + Hydrogen Ion; enzyme: CDP-diacylglycerol--glycerol-3-phosphate 3-phosphatidyltransferase (PGS1); EC 2.7.8.5
8. Water + PGP(16:0/16:0) => PG(16:0/16:0) + Phosphate; enzyme: Phosphatidylglycerophosphatase GEP4, mitochondrial (GEP4); EC 3.1.3.27
9. PG(16:0/16:0) + CDP-DG(20:1(11Z)/20:1(13Z)) => Cytidine monophosphate + Hydrogen Ion + CL(12:0/16:0/20:1(11Z)/20:1(13Z)); enzyme: Cardiolipin synthase (CMP-forming) (CRD1); EC 2.7.8.41
10. CL(12:0/16:0/20:1(11Z)/20:1(13Z)) => CL(12:0/16:0/20:1(11Z)/20:1(13Z)) (the change is not specified)
11. CL(12:0/16:0/20:1(11Z)/20:1(13Z)) => 1-MLCL(0:0/16:0/16:0/16:0); enzyme: lipase Cldp1 (CENPK1137D_3078)
12. 1-MLCL(0:0/16:0/16:0/16:0) => 2-MLCL(16:0/16:0/16:0/0:0)
13. 2-MLCL(16:0/16:0/16:0/0:0) => 2-MLCL(16:0/16:0/16:0/0:0) (the change is not specified)
14. 2-MLCL(16:0/16:0/16:0/0:0) => CL(12:0/16:0/20:1(11Z)/20:1(13Z)); enzyme: transacylase Taz1p (CENPK1137D_1833)

Proteins
Glycerol-3-phosphate O-acyltransferase 2 (GPT2, P36148); Glycerol-3-phosphate O-acyltransferase 1 (SCT1, P32784); acyl-CoA:lyso-phospholipid acyltransferase (ALE1, Q08548); Probable 1-acyl-sn-glycerol-3-phosphate acyltransferase (SLC1, P33333); Lipase 4 (TGL4, P36165); Lysophosphatidic acid:oleoyl-CoA acyltransferase 1 (LOA1, Q06508); Lipase 5 (TGL5, Q12043); CDP-diacylglycerol--glycerol-3-phosphate 3-phosphatidyltransferase (PGS1, P25578); Phosphatidate cytidylyltransferase, mitochondrial (TAM41, P53230); Phosphatidylglycerophosphatase GEP4, mitochondrial (GEP4, P38812); Protein UPS1, mitochondrial (UPS1, Q05776); Mitochondrial distribution and morphology protein 34 (MDM34, P53083); Phosphatidate cytidylyltransferase (CDS1, P38221); Mitochondrial distribution and morphology protein 35 (MDM35, O60200); Maintenance of mitochondrial morphology protein 1 (MMM1, P41800); Mitochondrial distribution and morphology protein 10 (MDM10, P18409); Mitochondrial distribution and morphology protein 12 (MDM12, Q92328); Cardiolipin synthase (CMP-forming) (CRD1, Q07560); lipase Cldp1 (CENPK1137D_3078, N1P9W4); transacylase Taz1p (CENPK1137D_1833, N1NWI7)

Metabolites
(2E)-Hexadecenoyl-CoA; 1-MLCL(0:0/16:0/16:0/16:0); 1-palmitoylglycerol 3-phosphate; 2-MLCL(16:0/16:0/16:0/0:0); CDP-DG(12:0/16:0); CDP-DG(20:1(11Z)/20:1(13Z)); CL(12:0/16:0/20:1(11Z)/20:1(13Z)); Coenzyme A; Cytidine monophosphate; Cytidine triphosphate; Glycerol 3-phosphate; Glycerone phosphate; Hydrogen Ion; NADP; NADPH; PA(12:0/16:0); PG(16:0/16:0); PGP(16:0/16:0); Palmityl-CoA; Phosphate; Pyrophosphate; Water

References
PMID 8196651, PMID 7961476, PMID 15210723, PMID 7476212, PMID 8789261, PMID 9169874, PMID 11544256, PMID 8196765, PMID 24374639, PMID 7608137, PMID 1332308, PMID 8972579, PMID 8203164